Pyrimidine metabolism in Acidaminobacter hydrogenoformans DSM 2784
Subsystem of EMBL GEMs Acidaminobacter hydrogenoformans DSM 2784, a genome-scale metabolic model of Acidaminobacter hydrogenoformans DSM 2784. It holds 4 reactions and 4 genes.
The model file names no subsystems; reactions are grouped by the subsystem or pathway that their identifiers have in BiGG, VMH, KEGG or MetaCyc, so a group may be only a fragment of its pathway.

reaction | equation | compartment | EC | gene rule | PMID
DCMP deaminase | DCMP + H+ + H2O <=> DUMP + Ammonium | cytosol | 3.5.4.12 | WP_092591730.1 | -
Pyrimidine-nucleoside phosphorylase (cytosine) | Cytosine + Alpha-D-Ribose 1-phosphate => Cytidine + Phosphate | cytosol | 2.4.2.2 | WP_092593417.1 | -
ITP:cytidine 5'-phosphotransferase | Cytidine + ITP => CMP + H+ + IDP | cytosol | 2.7.1.48 | WP_092592863.1 | -
Uridine kinase (ITP:Uridine) | ITP + Uridine => H+ + IDP + UMP | cytosol | 2.7.1.48 | WP_092592385.1 or WP_092592863.1 | -